halo_metacycmodel_80 (Halo-GEM): lipoate biosynthesis and incorporation (yeast)
Organism: an organism that the file does not name
3 reactions and 1 gene.

reaction | equation | compartment | EC | gene rule | PMID
lipoyl synthase | 2 Reduced-2Fe-2S-Ferredoxins + 2 S-Adenosyl-L-methionine + 2 S-sulfanyl-[sulfur acceptor] + a [pyruvate dehydrogenase E2 protein] N6-octanoyl-L-lysine -> 2 5'-deoxyadenosine + 2 L-methionine + 2 Oxidized-2Fe-2S-Ferredoxins + Pyruvate-dehydrogenase-lipoate + 2 Unsulfurated-Sulfur-Acceptors | system | 2.8.1.8 | g3568 | 23960015
lipoyl synthase | N(6)-octanoyl-L-lysine residue + 2 Reduced-2Fe-2S-Ferredoxins + 2 S-Adenosyl-L-methionine + 2 S-sulfanyl-[sulfur acceptor] -> 2 5'-deoxyadenosine + 2 L-methionine + 2 Oxidized-2Fe-2S-Ferredoxins + PROTEIN-LIPOYLLYSINE + 2 Unsulfurated-Sulfur-Acceptors | system | 2.8.1.8 | g3568 | 23960015
lipoyl synthase | 2 Reduced-2Fe-2S-Ferredoxins + 2 S-Adenosyl-L-methionine + 2 S-sulfanyl-[sulfur acceptor] + a [2-oxoglutarate-dehydrogenase E2 protein] N6-octanoyl-L-lysine -> 2 5'-deoxyadenosine + 2 L-methionine + 2 Oxidized-2Fe-2S-Ferredoxins + Oxo-glutarate-dehydrogenase-lipoyl + 2 Unsulfurated-Sulfur-Acceptors | system | 2.8.1.8 | g3568 | 23960015